Clostridium_difficile_R20291_SEED_model (csbl/Jenior_CdifficileGENRE_2021): Folate biosynthesis
Organism: Clostridioides difficile R20291
12 reactions and 10 genes.
The model file names no subsystems; reactions are grouped by the subsystem or pathway that their identifiers have in BiGG, VMH, KEGG or MetaCyc, so a group may be only a fragment of its pathway.

- Dihydroneopterin <-> Glycolaldehyde + 6-hydroxymethyl dihydropterin in the cytosol_0. 2 amino 4 hydroxy 6 D erythro 1 2 3 trihydroxypropyl 7 8 dihydropteridine glycolaldehyde lyase (EC 4.1.2.25), encoded by 645463.3.peg.1378.
- ATP + 6-hydroxymethyl dihydropterin <-> AMP + H+ + 2-Amino-4-hydroxy-6-hydroxymethyl-7-8-dihydropteridinediphosphate in the cytosol_0. ATP 2 amino 4 hydroxy 6 hydroxymethyl 7 8 dihydropteridine 6 pyrophosphotransferase (EC 2.7.6.3), encoded by 645463.3.peg.1379.
- ABEE + 2-Amino-4-hydroxy-6-hydroxymethyl-7-8-dihydropteridinediphosphate -> PPi + H+ + Dihydropteroate in the cytosol_0. 2 amino 4 hydroxy 6 hydroxymethyl 7 8 dihydropteridine diphosphate 4 aminobenzoate 2 amino 4 hydroxydihydropteridine 6 methenyltransferase (EC 2.5.1.15), encoded by 645463.3.peg.1377 or 645463.3.peg.1843.
- ABEE + 6-hydroxymethyl dihydropterin <-> H2O + Dihydropteroate in the cytosol_0. 2 amino 4 hydroxy 6 hydroxymethyl 7 8 dihydropteridine 4 aminobenzoate 2 amino 4 hydroxydihydropteridine 6 methenyltransferase (EC 2.5.1.15), encoded by 645463.3.peg.1377 or 645463.3.peg.1843.
- ATP + L-Glutamate + Dihydropteroate -> ADP + Phosphate + H+ + Dihydrofolate in the cytosol_0. 7,8-dihydropteroate:L-glutamate ligase (ADP-forming) (EC 6.3.2.12, 6.3.2.17), encoded by 645463.3.peg.3304 and 645463.3.peg.3304.
- L-Glutamine + Chorismate <-> L-Glutamate + ADC in the cytosol_0. chorismate:L-glutamine aminotransferase (EC 2.6.1.85), encoded by 645463.3.peg.1372 or 645463.3.peg.1373.
- ATP + L-Glutamate + Tetrahydrofolate -> ADP + Phosphate + H+ + THF-L-glutamate in the cytosol_0. Tetrahydrofolate:L-glutamate gamma-ligase (ADP-forming) (EC 6.3.2.17), encoded by 645463.3.peg.3304 and 645463.3.peg.3304.
- ADC -> Pyruvate + H+ + ABEE in the cytosol_0. 4-amino-4-deoxychorismate pyruvate-lyase (EC 4.1.3.38), encoded by 645463.3.peg.1374.
- H2O + GTP -> Formamidopyrimidine nucleoside triphosphate in the cytosol_0. GTP 8 9 hydrolase (EC 3.5.4.16), encoded by 645463.3.peg.1376 or 645463.3.peg.1830.
- H2O + Formamidopyrimidine nucleoside triphosphate <-> Formate + H+ + 2,5-Diaminopyrimidine nucleoside triphosphate in the cytosol_0. formamidopyrimidine nucleoside triphosphate amidohydrolase (EC 3.5.4.16), encoded by 645463.3.peg.1376 or 645463.3.peg.1830.
- 2,5-Diaminopyrimidine nucleoside triphosphate <-> 2,5-Diamino-6-(5'-triphosphoryl-3',4'-trihydroxy-2'-oxopentyl)- amino-4-oxopyrimidine in the cytosol_0. 2 5 Diaminopyrimidine nucleoside triphosphate mutase (EC 3.5.4.16), encoded by 645463.3.peg.1376 or 645463.3.peg.1830.
- 2,5-Diamino-6-(5'-triphosphoryl-3',4'-trihydroxy-2'-oxopentyl)- amino-4-oxopyrimidine -> H2O + 7,8-Dihydroneopterin 3'-triphosphate in the cytosol_0. 2 Amino 4 hydroxy 6 erythro 1 2 3 trihydroxypropyl dihydropteridine triphosphate hydrolase (EC 3.5.4.16), encoded by 645463.3.peg.1376 or 645463.3.peg.1830.

Genes: 645463.3.peg.1377, 645463.3.peg.1843, 645463.3.peg.1378, 645463.3.peg.1376, 645463.3.peg.1830, 645463.3.peg.1379, 645463.3.peg.1374, 645463.3.peg.1372, 645463.3.peg.1373, 645463.3.peg.3304